A KEGG organism pathway
Organism: Burkholderia thailandensis MSMB121 (Prokaryotes > Bacteria > Betaproteobacteria > Burkholderia)
Derived from the reference map by orthology, which does not show that the pathway is active here.

Reactions
* Malonyl-CoA + Acyl-carrier protein => Malonyl-[acyl-carrier protein]. Malonyl-CoA + Acyl-carrier protein <=> CoA + Malonyl-[acyl-carrier protein] (R01626, EC 2.3.1.39). Catalysed by [acyl-carrier-protein] S-malonyltransferase: fabD (BTI_1189), mdcH (BTI_2495).
* Apo-[acyl-carrier protein] => Acyl-carrier protein. CoA + Apo-[acyl-carrier protein] <=> Adenosine 3',5'-bisphosphate + Acyl-carrier protein (R01625, EC 2.7.8.7). Catalysed by holo-[acyl-carrier protein] synthase: acpS (BTI_1205).

Other genes on the map
* acpP (BTI_1191): acyl carrier protein [K02078]
* BTI_4006: phosphopantetheine attachment site family protein [K02078]

The pathway described above: Mycolic acid biosynthesis - Burkholderia thailandensis MSMB121
KEGG pathway btd00074
Class: Metabolism > Lipid metabolism
